CP070982 (sDiegoMart/coralme): Oxidative Phosphorylation
Organism: an organism or community that the file does not name
17 reactions and 46 genes.
The model file names no subsystems; reactions are grouped by the subsystem or pathway that their identifiers have in BiGG, VMH, KEGG or MetaCyc, so a group may be only a fragment of its pathway.

- ADP [cytosol] + Phosphate [cytosol] + 4 H+ [periplasm] → ATP [cytosol] + H2O [cytosol] + 3 H+ [cytosol]. ATP synthase (four protons for one ATP) (periplasm) (EC 3.6.3.14), encoded by G_PA14_73260 [JYG34_26160] and G_PA14_73310 [JYG34_26180] and G_PA14_73230 [JYG34_26145] and G_PA14_73240 [JYG34_26150] and G_PA14_73300 [JYG34_26175] and G_PA14_73290 [JYG34_26170] and G_PA14_73250 [JYG34_26155] and G_PA14_73280 [JYG34_26165] and G_PA14_73320 [JYG34_26185]. MetaNetX MNXR96136.
- 2 H+ [cytosol] + Ubiquinol-8 [cytosol] + 2 Ferricytochrome c [cytosol] → 2 H+ [periplasm] + Ubiquinone-8 [cytosol] + 2 Ferrocytochrome c [cytosol]. Ubiquinol   cytochrome c reductase (EC 1.10.2.2), encoded by G_PA14_57570 [JYG34_21410] and G_PA14_57560 [JYG34_21405] and G_PA14_57540 [JYG34_21400]. MetaNetX MNXR96964.
- Glycerol 3-phosphate + Ubiquinone-8 → Dihydroxyacetone phosphate + Ubiquinol-8 in the cytosol. Glycerol-3-phosphate dehydrogenase (ubiquinone-8) (EC 1.1.5.3), encoded by G_PA14_17930 [JYG34_05575]. Rhea 28751, 28752; MetaNetX MNXR99880.
- H2O [periplasm] + Ubiquinone-8 [cytosol] + D-Glucose [periplasm] → H+ [periplasm] + Ubiquinol-8 [cytosol] + D-Gluconate [periplasm]. Glucose dehydrogenase (ubiquinone-8 as acceptor) (periplasm) (EC 1.1.5.2), encoded by G_PA14_34970 [JYG34_05450]. MetaNetX MNXR100177.
- L-Lactate + Ubiquinone-8 → Pyruvate + Ubiquinol-8 in the cytosol. L-Lactate dehydrogenase (ubiquinone) (EC 1.1.2.3), encoded by G_PA14_63090 [JYG34_03570]. MetaNetX MNXR101273.
- 4 H+ [cytosol] + NADH [cytosol] + Ubiquinone-8 [cytosol] → NAD+ [cytosol] + 3 H+ [periplasm] + Ubiquinol-8 [cytosol]. NADH dehydrogenase (ubiquinone-8 & 3 protons) (periplasm) (EC 1.6.5.3), encoded by G_PA14_30020 [JYG34_16655] and G_PA14_30010 [JYG34_16660] and G_PA14_29990 [JYG34_16665] and G_PA14_29980 [JYG34_16670] and G_PA14_29970 [JYG34_16675] and G_PA14_29940 [JYG34_16680] and G_PA14_29930 [JYG34_16685] and G_PA14_29920 [JYG34_16690] and G_PA14_29900 [JYG34_16695] and G_PA14_29890 [JYG34_16700] and G_PA14_29880 [JYG34_16705] and G_PA14_29860 [JYG34_16710] and G_PA14_29850 [JYG34_16715]. MetaNetX MNXR101864.
- H+ + NADH + Ubiquinone-8 → NAD+ + Ubiquinol-8 in the cytosol. NADH dehydrogenase (ubiquinone-8 ) (EC 1.6.5.2, 1.6.99.3), encoded by G_PA14_58870 [JYG34_22100] or G_PA14_65760 [JYG34_12380]. Rhea 29107, 29108; MetaNetX MNXR101872.
- H+ + NADPH + Ubiquinone-8 → NADP+ + Ubiquinol-8 in the cytosol. NADPH Quinone Reductase (Ubiquinone-8) (EC 1.6.5.2, 1.6.5.5), encoded by G_PA14_00250 [JYG34_00130] or G_PA14_65760 [JYG34_12380]. Rhea 29111, 29112; MetaNetX MNXR101891.
- NAD+ + NADPH → NADH + NADP+ in the cytosol. NAD transhydrogenase (EC 1.6.1.1, 1.6.1.2, 1.6.1.3), encoded by G_PA14_25390 [JYG34_17635]. Rhea 11692, 11693; KEGG R00112; MetaNetX MNXR101898.
- NADH [cytosol] + NADP+ [cytosol] + 2 H+ [periplasm] → 2 H+ [cytosol] + NAD+ [cytosol] + NADPH [cytosol]. NAD(P) transhydrogenase (periplasm) (EC 1.6.1.1, 1.6.1.2), encoded by G_PA14_02470 [JYG34_00570] and G_PA14_02450 [JYG34_00580] and G_PA14_02460 [JYG34_00575]. MetaNetX MNXR104805.
- H+ + NADPH + Oxidized thioredoxin → NADP+ + Reduced thioredoxin in the cytosol. Thioredoxin reductase (NADPH) (EC 1.6.4.5, 1.8.1.9), encoded by (G_PA14_69200 [JYG34_25165] and G_PA14_53290 [JYG34_04305]) or (G_PA14_53290 [JYG34_04305] and G_PA14_69200 [JYG34_25165]). KEGG R02016; MetaNetX MNXR104766.
- 2 H+ [cytosol] + Ubiquinone-8 [cytosol] + Formate [periplasm] → H+ [periplasm] + CO2 [periplasm] + Ubiquinol-8 [cytosol]. Formate dehydrogenase (quinone-8) (periplasm) (EC 1.2.1.2), encoded by G_PA14_63580 [JYG34_02585] and G_PA14_63605 [JYG34_02580] and G_PA14_63570 [JYG34_02590]. Rhea 29075, 29076; MetaNetX MNXR99478.
- Succinate + Ubiquinone-8 → Fumarate + Ubiquinol-8 in the cytosol. Succinate dehydrogenase (irreversible) (EC 1.3.5.1, 1.3.5.4), encoded by G_PA14_44020 [JYG34_17355] and G_PA14_44030 [JYG34_17360] and G_PA14_44050 [JYG34_17365] and G_PA14_44060 [JYG34_17370]. Rhea 29187, 29188; MetaNetX MNXR99641.
- Succinate + Ubiquinone-9 → Fumarate + Ubiquinol-9 in the cytosol. Succinate dehydrogenase (irreversible) (EC 1.3.5.1, 1.3.5.4), encoded by G_PA14_44020 [JYG34_17355] and G_PA14_44030 [JYG34_17360] and G_PA14_44050 [JYG34_17365] and G_PA14_44060 [JYG34_17370]. Rhea 29187, 29188; MetaNetX MNXR99641.
- 5 H+ + 3 NADH + Nitrite → 2 H2O + Ammonium + 3 NAD+ in the cytosol. Nitrite Reductase (NADH) (EC 1.7.1.15, 1.7.1.4), encoded by G_PA14_41530 [PA14_41530] and G_PA14_41540 [PA14_41540]. Rhea 24628, 24629; KEGG R00787; MetaNetX MNXR102062.
- H2O [periplasm] + D-Glucose [periplasm] + Ubiquinone-9 [cytosol] → H+ [periplasm] + D-Gluconate [periplasm] + Ubiquinol-9 [cytosol]. Glucose dehydrogenase (ubiquinone-8 as acceptor) (periplasm) (EC 1.1.5.2), encoded by G_PA14_34970 [JYG34_05450]. MetaNetX MNXR100177.
- 2 H+ [cytosol] + Formate [periplasm] + Ubiquinone-9 [cytosol] → H+ [periplasm] + CO2 [periplasm] + Ubiquinol-9 [cytosol]. Formate dehydrogenase (quinone-8) (periplasm) (EC 1.2.1.2), encoded by G_PA14_63580 [JYG34_02585] and G_PA14_63605 [JYG34_02580] and G_PA14_63570 [JYG34_02590]. Rhea 29075, 29076; MetaNetX MNXR99478.